Retinol metabolism in Lacticaseibacillus rhamnosus
Subsystem of Lactobacillus rhamnosus strain BPL15 (Tjmoutinho/Lactobacillus), a genome-scale metabolic model of Lacticaseibacillus rhamnosus. It holds 4 reactions and 3 genes.
The model file names no subsystems; reactions are grouped by the subsystem or pathway that their identifiers have in BiGG, VMH, KEGG or MetaCyc, so a group may be only a fragment of its pathway.

1. Palmitoyl-CoA:retinol O-acyltransferase, EC 2.3.1.76
   Palmitoyl-CoA + Retinol ⇌ CoA + Retinol palmitate  (cytosol)
   Genes: 47715__SBML_DOTwSBML_DOT__peg_._2816

2. Acyl-CoA:retinol O-acyltransferase, EC 2.3.1.76
   Retinol + Acyl-CoA ⇌ CoA + H+ + Retinyl ester  (cytosol)
   Genes: 47715__SBML_DOTwSBML_DOT__peg_._2816

3. Retinol:NAD+ oxidoreductase, EC 1.1.1.1, 1.1.1.105
   NAD + Retinol ⇌ NADH + H+ + Retinal  (cytosol)
   Genes: 47715__SBML_DOTwSBML_DOT__peg_._1072 or 47715__SBML_DOTwSBML_DOT__peg_._69

4. Palmitoyl-CoA:retinol O-acyltransferase, EC 2.3.1.76
   Palmitoyl-CoA + 11-cis-Retinol ⇌ CoA + 11-cis-Retinyl palmitate  (cytosol)
   Genes: 47715__SBML_DOTwSBML_DOT__peg_._2816

Genes: 47715__SBML_DOTwSBML_DOT__peg_._2816, 47715__SBML_DOTwSBML_DOT__peg_._1072, 47715__SBML_DOTwSBML_DOT__peg_._69